# Streptomycin biosynthesis - Pseudomonas aeruginosa PA1R
KEGG pathway paer00521
Organism: Pseudomonas aeruginosa PA1R (Prokaryotes > Bacteria > other Gammaproteobacteria > Pseudomonas)
Genes are placed on KEGG's reference pathway by orthology. The organism may not use every step.
Class: Metabolism > Biosynthesis of other secondary metabolites

[dTDP-L-Rha biosynthesis, Glc-1P => dTDP-L-Rha (module M00793, complete in this genome)]
1. D-Glucose 1-phosphate => dTDP-glucose. dTTP + D-Glucose 1-phosphate <=> Diphosphate + dTDP-glucose (R02328, EC 2.7.7.24). Catalysed by glucose-1-phosphate thymidylyltransferase: PA1R_gp3094.
2. dTDP-glucose => dTDP-4-oxo-6-deoxy-D-glucose. dTDP-glucose <=> dTDP-4-oxo-6-deoxy-D-glucose + H2O (R06513, EC 4.2.1.46). Catalysed by dTDP-glucose 4,6-dehydratase: PA1R_gp3092.
3. dTDP-4-oxo-6-deoxy-D-glucose <=> dTDP-4-dehydro-beta-L-rhamnose (R06514, EC 5.1.3.13). Catalysed by dTDP-4-dehydrorhamnose 3,5-epimerase: PA1R_gp3095.
4. dTDP-4-dehydro-beta-L-rhamnose => dTDP-L-rhamnose. dTDP-L-rhamnose + NADP+ <=> dTDP-4-dehydro-beta-L-rhamnose + NADPH + H+ (R02777, EC 1.1.1.133). Catalysed by dTDP-4-dehydrorhamnose reductase: PA1R_gp1958, PA1R_gp3093.

[Further reactions]
  D-Glucose 1-phosphate <=> D-Glucose 6-phosphate (R08639, EC 5.4.2.2). Catalysed by phosphomannomutase / phosphoglucomutase: PA1R_gp3253.
  1D-myo-Inositol 3-phosphate => myo-Inositol. 1D-myo-Inositol 3-phosphate + H2O <=> myo-Inositol + Orthophosphate (R01187, EC 3.1.3.25). Catalysed by myo-inositol-1(or 4)-monophosphatase: PA1R_gp1682.
  D-Glucose => D-Glucose 6-phosphate. ATP + D-Glucose <=> ADP + D-Glucose 6-phosphate (R00299, EC 2.7.1.2). Catalysed by glucokinase: PA1R_gp1024.

[Modules complete in this genome]
  dTDP-L-Rha biosynthesis, Glc-1P => dTDP-L-Rha (M00793)
